Bifidobacterium breve DSM 20213 (Lishijiagg/GEM_for_AI_training): Folate Metabolism
Organism: Bifidobacterium breve DSM 20213 = JCM 1192
14 reactions and 12 genes.
The model file names no subsystems; reactions are grouped by the subsystem or pathway that their identifiers have in BiGG, VMH, KEGG or MetaCyc, so a group may be only a fragment of its pathway.

- L-glutamate + 5-Formiminotetrahydrofolate <=> 5,6,7,8-Tetrahydrofolate + N-formimino glutamate in the cytosol. Glutamate formiminotransferase (EC 2.1.2.5) @ Glutamate formyltransferase, encoded by fmt or fmt.
- ATP-energy + L-glutamate + 5,6,7,8-Tetrahydrofolate => ADP + H+ + phosphate + Tetrahydrofolyl-[Glu](2) in the cytosol. TetrahydrofolateL-glutamate gamma-ligase (ADP-forming) (EC 6.3.2.17), encoded by 518634.7.1827_11_19.peg.
- ATP-energy + Formate + 5,6,7,8-Tetrahydrofolate => 10-Formyltetrahydrofolate + ADP + phosphate in the cytosol. Formate-Tetrahydrofolate Ligase, encoded by BBBR_RS00835 or BBBR_RS00835.
- 10-Formyltetrahydrofolate + ATP-energy + 4 L-glutamate => 10-formyltetrahydrofolate-[Glu](5) + ADP + H+ + 3 H2O + phosphate in the cytosol. Folylpolyglutamate Synthetase (10Fthf), encoded by (BBBR_RS06310 or BBBR_RS06310) and BBBR_RS06310.
- H2O + 5,10-Methenyltetrahydrofolate <=> 10-Formyltetrahydrofolate + H+ in the cytosol. Methenyltetrahydrofolate Cyclohydrolase (EC 1.5.1.15, 3.5.4.9), encoded by (BBBR_RS00835 or BBBR_RS00835) or (BBBR_RS03535 and BBBR_RS03535).
- 5-formyltetrahydrofolate(2-) + L-glutamate <=> H+ + N-Formyl-L-glutamate + 5,6,7,8-Tetrahydrofolate in the cytosol. 5-Formyltetrahydrofolate:L-glutamate N-formiminotransferase, encoded by fmt or fmt.
- NADP+ + 5-Methyltetrahydrofolate <=> H+ + NADPH + 5,10-Methylenetetrahydrofolate in the cytosol. Methylenetetrahydrofolate reductase NADPH2, encoded by metF.
- 5,10-Methylenetetrahydrofolate + NADP+ <=> 5,10-Methenyltetrahydrofolate + NADPH in the cytosol. Methylenetetrahydrofolate Dehydrogenase (NADP) (EC 1.5.1.5), encoded by BBBR_RS03535 and BBBR_RS03535.
- 7,8-Dihydrofolate + NADP+ <=> Folate + NADPH in the cytosol. Dihydrofolate reductase, encoded by BBBR_RS07945.
- 5-formyltetrahydrofolate(2-) + ATP-energy => ADP + 5,10-Methenyltetrahydrofolate + phosphate in the cytosol. 5-Formethyltetrahydrofolate Cyclo-Ligase (EC 6.3.3.2), encoded by (BBBR_RS08560 or BBBR_RS08560) or BBBR_RS01680.
- 2-Amino-4-hydroxy-6-hydroxymethyl-7,8-dihydropteridine + ATP-energy => 2-Amino-4-hydroxy-6-hydroxymethyl-7,8-dihydropteridine diphosphate + AMP + H+ in the cytosol. 2-amino-4-hydroxy-6-hydroxymethyldihydropteridine diphosphokinase, encoded by 518634.7.1531_7.peg.
- 2-Amino-4-hydroxy-6-hydroxymethyl-7,8-dihydropteridine diphosphate + 4-Aminobenzoate => Dihydropteroate + Diphosphate in the cytosol. Dihydropteroate synthase (EC 2.5.1.15), encoded by 518634.7.1530.peg.
- 7,8-dihydroneopterin 3-triphosphate(4-) + 3 H2O => Dihydroneopterin + 2 H+ + 3 phosphate in the cytosol. Alkaline phosphatase (Dihydroneopterin) (EC 3.1.3.1), no gene assigned.
- Meso-2,6-Diaminoheptanedioate + H2O + NADP+ <=> H+ + L-2-Amino-6-oxopimelate + NADPH + Ammonium in the cytosol. Meso-diaminopimelate D-dehydrogenase, encoded by 518634.7.1300.peg.

Genes: fmt, metF, BBBR_RS07945, 518634.7.1530.peg, BBBR_RS06310, 518634.7.1827_11_19.peg, BBBR_RS08560, BBBR_RS01680, 518634.7.1531_7.peg, BBBR_RS00835, BBBR_RS03535, 518634.7.1300.peg